Aminobenzoate degradation in Methylocella silvestris (strain BL2 / DSM 15510 / NCIMB 13906)
Subsystem of Path2Models BMID000000141260, a genome-scale metabolic model of Methylocella silvestris (strain BL2 / DSM 15510 / NCIMB 13906). It holds 14 reactions and 18 genes.
The model assigns no subsystems; reactions are grouped by the KEGG pathway of their KEGG reaction, so a group may be only a fragment of its pathway. Arrows are two-way because the pipeline did not curate directions.

reaction | equation | compartment | EC | gene rule | PMID
(S)-3-Hydroxybutanoyl-CoA hydro-lyase | H2O + crotonoyl-CoA(4-) <-> (S)-3-hydroxybutanoyl-CoA(4-) | intracellular | 4.2.1.-, 4.2.1.116, 4.2.1.17, 4.2.1.55 | Msil_0903 or Msil_1395 or MetaCyc_GCND_924_MONOMER | -
2,3-dihydroxybenzoate carboxy-lyase | H(+) + 2,3-dihydroxybenzoate <-> CO(2) + catechol | intracellular | 4.1.1.46 | Msil_3500 | -
Anthranilate,NADH:oxygen oxidoreductase (1,2-hydroxylating, deaminating, decarboxylating) | 3 H(+) + NADH(2-) + anthranilate + dioxygen <-> CO(2) + NH4(+) + catechol + NAD(+) | intracellular | 1.14.12.1 | Msil_0457 or Msil_1467 or Msil_1468 or Msil_1469 or Msil_1470 | -
Anthranilate,NADPH:oxygen oxidoreductase (1,2-hydroxylating, deaminating, decarboxylating) | 3 H(+) + anthranilate + dioxygen + NADPH <-> CO(2) + NH4(+) + catechol + NADP(+) | intracellular | 1.14.12.1 | Msil_0457 or Msil_1467 or Msil_1468 or Msil_1469 or Msil_1470 | -
phenol,NADPH:oxogen oxidoreductase (2-hydroxylating) | H(+) + phenol + dioxygen + NADPH <-> catechol + H2O + NADP(+) | intracellular | 1.14.13.7 | MetaCyc_GCND_1678_MONOMER | -
R07727 | H2O + 2-hydroxylaminobenzoate + 2 NADP(+) <-> 2 H(+) + 2 NADPH + 2-nitrobenzoate | intracellular | 1.7.1.- | - | -
benzoylformate carboxy-lyase (benzaldehyde-forming) | H(+) + phenylglyoxylate <-> CO(2) + benzaldehyde | intracellular | 4.1.1.7 | Msil_2941 or MetaCyc_GCND_2990_MONOMER | -
4-Hydroxybenzoylformate carboxy-lyase | H(+) + 4-hydroxyphenylglyoxylate <-> CO(2) + 4-hydroxybenzaldehyde | intracellular | 4.1.1.7 | Msil_2941 or MetaCyc_GCND_2990_MONOMER | -
Nitrile aminohydrolase | 2 H2O + benzonitrile <-> NH4(+) + benzoate | intracellular | 3.5.5.1, 3.5.5.5, 3.5.5.7 | Msil_3811 | -
Benzoyl phosphate phosphohydrolase | H2O + Benzoyl phosphate <-> 2 H(+) + benzoate + phosphate | intracellular | 3.6.1.7 | Msil_0085 | -
benzamide hydro-lyase | H2O + benzonitrile <-> benzamide | intracellular | 4.2.1.84 | Msil_3459 or Msil_3460 | -
3-hydroxy-5-oxohexanoyl-CoA:acetate CoA-transferase | acetate + 3-hydroxy-5- oxohexanoyl-CoA <-> acetyl-CoA(4-) + 3-hydroxy-5-oxohexanoate | intracellular | 2.8.3.-, 2.8.3.8 | Msil_1855 or Msil_1856 | -
R05405 | H(+) + 2-aminomuconic 6-semialdehyde <-> H(+) + 2-aminophenol + dioxygen | intracellular | 1.13.11.-, 1.13.11.n1 | - | -
R07730 | 3-hydroxyanthranilate <-> 2-hydroxylaminobenzoate | intracellular | 5.4.99.- | - | -

Genes: Msil_0903, Msil_1395, MetaCyc_GCND_924_MONOMER, Msil_3500, Msil_0457, Msil_1467, Msil_1468, Msil_1469, Msil_1470, Msil_0085, Msil_3459, Msil_3460, Msil_3811, Msil_2941, MetaCyc_GCND_2990_MONOMER, Msil_1855, Msil_1856, MetaCyc_GCND_1678_MONOMER